644 (emmaatlls/git_repository_emma): Transport, Outer Membrane Porin
Organism: an organism or community that the file does not name
122 reactions and 5 genes.
The model file names no subsystems; reactions are grouped by the subsystem or pathway that their identifiers have in BiGG, VMH, KEGG or MetaCyc, so a group may be only a fragment of its pathway.

- 4-Hydroxy-benzyl alcohol [extracellular space] <=> 4-Hydroxy-benzyl alcohol [periplasm]. 4-hydroxy-benzyl alcohol transport via diffusion (extracellular to periplasm), encoded by JMCDPC_00069. MetaNetX MNXR95007.
- Acetate [extracellular space] <=> Acetate [periplasm]. Acetate transport via diffusion (extracellular to periplasm), encoded by JMCDPC_00069. Rhea 27814, 27815; MetaNetX MNXR95431.
- Butanesulfonate [extracellular space] <=> Butanesulfonate [periplasm]. Butanesulfonate transport via diffusion (extracellular to periplasm), encoded by JMCDPC_00069. MetaNetX MNXR96351.
- Butyrate (n-C4:0) [extracellular space] <=> Butyrate (n-C4:0) [periplasm]. Butyrate transport via diffusion (extracellular to periplasm), encoded by JMCDPC_00069. MetaNetX MNXR96352.
- Calcium [extracellular space] <=> Calcium [periplasm]. Calcium (Ca+2) transport via diffusion (extracellular to periplasm) (EC 3.6.3.8), encoded by JMCDPC_00069. Rhea 29671, 29672; MetaNetX MNXR96436.
- Cadmium [extracellular space] <=> Cadmium [periplasm]. Cadmium (Cd+2) transport via diffusion (extracellular to periplasm), encoded by JMCDPC_00069. Rhea 28707, 28708; MetaNetX MNXR96499.
- Chloride [extracellular space] <=> Chloride [periplasm]. Chloride (Cl-1) transport via diffusion (extracellular to periplasm), encoded by JMCDPC_00069. Rhea 29823, 29824; MetaNetX MNXR96797.
- CO2 [extracellular space] <=> CO2 [periplasm]. CO2 transport via diffusion (extracellular to periplasm), encoded by JMCDPC_00069 (can also be spontaneous). MetaNetX MNXR96810.
- Co2+ [extracellular space] <=> Co2+ [periplasm]. Cobalt (Co+2) transport via diffusion (extracellular to periplasm), encoded by JMCDPC_00069. Rhea 28578, 28579; MetaNetX MNXR96821.
- Copper [extracellular space] <=> Copper [periplasm]. Copper (Cu+2) transport via diffusion (extracellular to periplasm), encoded by JMCDPC_00069. Rhea 28703, 28704; MetaNetX MNXR96951.
- Ethanesulfonate [extracellular space] <=> Ethanesulfonate [periplasm]. Ethanesulfonate transport via diffusion (extracellular to periplasm), encoded by JMCDPC_00069. MetaNetX MNXR97978.
- Ethanol [extracellular space] <=> Ethanol [periplasm]. Ethanol transport via diffusion (extracellular to periplasm), encoded by JMCDPC_00069. Rhea 35267, 35268; MetaNetX MNXR97980.
- Fe2+ [extracellular space] <=> Fe2+ [periplasm]. Iron (II) transport via diffusion (extracellular to periplasm), encoded by JMCDPC_00069 or JMCDPC_02290. Rhea 28486, 28487; MetaNetX MNXR99505.
- Iron (Fe3+) [extracellular space] <=> Iron (Fe3+) [periplasm]. Iron (III) transport via diffusion (extracellular to periplasm), encoded by JMCDPC_00069. Rhea 34971, 34972; MetaNetX MNXR99522.
- Formate [extracellular space] <=> Formate [periplasm]. Formate transport via diffusion (extracellular to periplasm), encoded by JMCDPC_00069. Rhea 29679, 29680; MetaNetX MNXR99620.
- D-Galacturonate [extracellular space] <=> D-Galacturonate [periplasm]. D-galacturonate transport via diffusion (extracellular to periplasm), encoded by JMCDPC_00069. MetaNetX MNXR100021.
- D-Glucuronate [extracellular space] <=> D-Glucuronate [periplasm]. D-glucuronat transport via diffusion (extracellular to periplasm), encoded by JMCDPC_00069. MetaNetX MNXR100235.
- Glycerol [extracellular space] <=> Glycerol [periplasm]. Glycerol transport via diffusion (extracellular to periplasm), encoded by JMCDPC_00069. Rhea 29675, 29676; MetaNetX MNXR100343.
- H2O [extracellular space] <=> H2O [periplasm]. H2O transport via diffusion (extracellular to periplasm), encoded by JMCDPC_00069 or JMCDPC_03323 (can also be spontaneous). Rhea 29667, 29668; MetaNetX MNXR98641.
- Hydrogen [extracellular space] <=> Hydrogen [periplasm]. Hydrogen transport via diffusion (extracellular to periplasm), encoded by JMCDPC_00069 or JMCDPC_04184. MetaNetX MNXR100495.
- Hypoxanthine [extracellular space] <=> Hypoxanthine [periplasm]. Hypoxanthine transport via diffusion (extracellular to periplasm), encoded by JMCDPC_00069. MetaNetX MNXR100749.
- H+ [extracellular space] <=> H+ [periplasm]. Proton transport via diffusion (extracellular to periplasm), encoded by JMCDPC_00069. Rhea 34979, 34980; MetaNetX MNXR100765.
- L-Isoleucine [extracellular space] <=> L-Isoleucine [periplasm]. L-isoleucine transport via diffusion (extracellular to periplasm), encoded by JMCDPC_00069. MetaNetX MNXR100824.
- Isethionic acid [extracellular space] <=> Isethionic acid [periplasm]. Isethionate transport via diffusion (extracellular to periplasm), encoded by JMCDPC_00069. MetaNetX MNXR100881.
- Potassium [extracellular space] <=> Potassium [periplasm]. Potassium transport via diffusion (extracellular to periplasm), encoded by JMCDPC_00069. Rhea 29463, 29464; MetaNetX MNXR100950.
- L-Leucine [extracellular space] <=> L-Leucine [periplasm]. L-leucine transport via diffusion (extracellular to periplasm), encoded by JMCDPC_00069. MetaNetX MNXR101057.
- L-Lysine [extracellular space] <=> L-Lysine [periplasm]. L-lysine transport via diffusion (extracellular to periplasm), encoded by JMCDPC_00069. MetaNetX MNXR101269.
- Methanol [extracellular space] <=> Methanol [periplasm]. Methanol transport via diffusion (extracellular to periplasm), encoded by JMCDPC_00069 (can also be spontaneous). Rhea 34871, 34872; MetaNetX MNXR101464.
- Magnesium [extracellular space] <=> Magnesium [periplasm]. Magnesium (Mg+2) transport via diffusion (extracellular to periplasm), encoded by JMCDPC_00069 or JMCDPC_00741. Rhea 29827, 29828; MetaNetX MNXR101507.
- Manganese [extracellular space] <=> Manganese [periplasm]. Manganese (Mn+2) transport via diffusion (extracellular to periplasm), encoded by JMCDPC_00069. Rhea 28699, 28700; MetaNetX MNXR101670.
- Molybdate [extracellular space] <=> Molybdate [periplasm]. Molybdate transport via diffusion (extracellular to periplasm), encoded by JMCDPC_00069. Rhea 34907, 34908; MetaNetX MNXR101690.
- Methanesulfonate [extracellular space] <=> Methanesulfonate [periplasm]. Methanesulfonate transport via diffusion (extracellular to periplasm), encoded by JMCDPC_00069. MetaNetX MNXR101742.
- Sodium [extracellular space] <=> Sodium [periplasm]. Sodium transport via diffusion (extracellular to periplasm), encoded by JMCDPC_00069. Rhea 34963, 34964; MetaNetX MNXR101804.
- Ammonium [extracellular space] <=> Ammonium [periplasm]. Ammonia transport via diffusion (extracellular to periplasm), encoded by JMCDPC_00069 (can also be spontaneous). Rhea 28747, 28748; MetaNetX MNXR101950.
- Nickel [extracellular space] <=> Nickel [periplasm]. Nickel transport via diffusion (extracellular to periplasm), encoded by JMCDPC_00069. Rhea 29831, 29832; MetaNetX MNXR101958.
- Nitrite [extracellular space] <=> Nitrite [periplasm]. Nitrite transport via diffusion (extracellular to periplasm), encoded by JMCDPC_00069. Rhea 28983, 28984; MetaNetX MNXR101912.
- Nitrate [extracellular space] <=> Nitrate [periplasm]. Nitrate transport via diffusion (extracellular to periplasm), encoded by JMCDPC_00069. Rhea 34923, 34924; MetaNetX MNXR101992.
- O2 [extracellular space] <=> O2 [periplasm]. Oxygen transport via diffusion (extracellular to periplasm), spontaneous (no gene). MetaNetX MNXR102090.
- Phosphate [extracellular space] <=> Phosphate [periplasm]. Phosphate transport via diffusion (extracellular to periplasm), encoded by JMCDPC_00069. Rhea 32823, 32824; MetaNetX MNXR102871.
- Propionate (n-C3:0) [extracellular space] <=> Propionate (n-C3:0) [periplasm]. Propionate transport via diffusion, encoded by JMCDPC_00069. MetaNetX MNXR103094.
- Pyruvate [extracellular space] <=> Pyruvate [periplasm]. Pyruvate transport via diffusion (extracellular to periplasm), encoded by JMCDPC_00069. MetaNetX MNXR103384.
- Sulfite [extracellular space] <=> Sulfite [periplasm]. Sulfite transport via diffusion (extracellular to periplasm), encoded by JMCDPC_00069. MetaNetX MNXR104460.
- Sulfate [extracellular space] <=> Sulfate [periplasm]. Sulfate transport via diffusion (extracellular to periplasm), encoded by JMCDPC_00069. Rhea 34983, 34984; MetaNetX MNXR104469.
- Sulfoacetate [extracellular space] <=> Sulfoacetate [periplasm]. Sulfoaceate transport via diffusion (extracellular to periplasm), encoded by JMCDPC_00069. MetaNetX MNXR104646.
- Taurine [extracellular space] <=> Taurine [periplasm]. Taurine transport via diffusion (extracellular to periplasm), encoded by JMCDPC_00069. MetaNetX MNXR104733.
- Thiosulfate [extracellular space] <=> Thiosulfate [periplasm]. Thiosulfate transport via diffusion (extracellular to periplasm), encoded by JMCDPC_00069. Rhea 32807, 32808; MetaNetX MNXR104966.
- L-Valine [extracellular space] <=> L-Valine [periplasm]. L-valine transport via diffusion (extracellular to periplasm), encoded by JMCDPC_00069. Rhea 29703, 29704; MetaNetX MNXR105190.
- Zinc [extracellular space] <=> Zinc [periplasm]. Zinc (Zn+2) transport via diffusion (extracellular to periplasm), encoded by JMCDPC_00069. Rhea 29351, 29352; MetaNetX MNXR105280.
Boundary reactions, extracellular space, both ways: 2',3'-Cyclic AMP; 2',3'-Cyclic CMP; 2',3'-Cyclic GMP; 2',3'-Cyclic UMP; 4-Aminobutanoate; N-Acetyl-D-glucosamine; Cis-Aconitate; O-Acetyl-L-serine; Agmatine; L-Alanine; L-Arginine; L-Asparagine; Arsenite; Choline; N,N'-diacetylchitobiose; Citrate; Cellobiose; Chloramphenicol; L-Carnitine; Hydrogen cyanide; Cyanate; Cytidine; 1,5-Diaminopentane; D Arabinose; Decanoate (n-C10:0); Dimethyl sulfoxide; Dimethyl sulfide; Doxorubicin; Formamide; D-Fructose; Fusidic acid; Sn-Glycero-3-phosphocholine; Sn-Glycero-3-phosphoethanolamine; Glycerophosphoglycerol; Sn-Glycero-3-phospho-1-inositol; Glycerophosphoserine; L-Galactonate; D-Galactose; L-Glutamine; L-Glutamate; Glycerol 2-phosphate; Glycine; Guanosine; Reduced glutathione; Hydrogen sulfide; Mercury charged 2; L-Histidine; L-Homoserine; Hexanoate (n-C6:0); Isocitrate; Indole; L-alanine-L-glutamate; Lactose; D-Mannose; Octanoate (n-C8:0); L-Prolinylglycine; L-Proline; D-Ribose; Salmochelin-SX; Selenate; L-Serine; Selenite; Spermidine; Sucrose; D-tartrate; L-tartrate; Thiocyanate; Tetrathionate; Thymine; Trehalose; Tetracycline; Urea; L-Xylulose; D-Xylose.